Model Exported from COBRA Toolbox (emilpaulitz/PCM): MetaCyc:pyrimidine ribonucleotides interconversion
Organism: Arabidopsis thaliana
12 reactions and 5 genes.

- Adenosine 5-triphosphate + Uridine diphosphate + 0.00342846 prot_O49203 -> Adenosine 5-diphosphate + Uridine triphosphate in the chloroplast. ATP:UDP phosphotransferase (EC 2.7.4.6), encoded by NDPK3. Rhea 25098, 25099; KEGG R00156; MetaNetX MNXR188501.
- Adenosine 5-diphosphate + Uridine diphosphate + 1.17539 prot_Q9LSA9 -> Adenosine 5-triphosphate + Uridine 5-phosphate in the chloroplast. ATP:UMP phosphotransferase (reversible) (EC 2.7.4.14, 2.7.4.22), encoded by AT3G18680. Rhea 24400, 24401; KEGG R00158; MetaNetX MNXR188974.
- Adenosine 5-triphosphate + Uridine diphosphate + 0.00692779 prot_F4JPD8 -> Adenosine 5-diphosphate + Uridine triphosphate in the chloroplast. ATP:UDP phosphotransferase (EC 2.7.4.6), encoded by AT4G23895. Rhea 25098, 25099; KEGG R00156; MetaNetX MNXR188501.
- Adenosine 5-diphosphate + CDP + 0.306794 prot_standard -> Adenosine 5-triphosphate + Cytidine 5-monophosphate in the chloroplast. ATP:CMP phosphotransferase (reversible) (EC 2.7.4.14, 2.7.4.25), no gene assigned. Rhea 11600, 11601; KEGG R00512; MetaNetX MNXR190870. Imported from aragem model, gpr from Uniprot
- Adenosine 5-triphosphate + Uridine diphosphate + 0.00343365 prot_Q8LAH8 -> Adenosine 5-diphosphate + Uridine triphosphate in the chloroplast. ATP:UDP phosphotransferase (EC 2.7.4.6), encoded by AT4G23900. Rhea 25098, 25099; KEGG R00156; MetaNetX MNXR188501.
- Adenosine 5-triphosphate + Uridine diphosphate + 0.00340394 prot_O64903 -> Adenosine 5-diphosphate + Uridine triphosphate in the chloroplast. ATP:UDP phosphotransferase (EC 2.7.4.6), encoded by NDPK2. Rhea 25098, 25099; KEGG R00156; MetaNetX MNXR188501.
- Adenosine 5-triphosphate + Uridine 5-phosphate + 1.17539 prot_Q9LSA9 -> Adenosine 5-diphosphate + Uridine diphosphate in the chloroplast. ATP:UMP phosphotransferase (EC 2.7.4.14, 2.7.4.22), encoded by AT3G18680. Rhea 24400, 24401; KEGG R00158; MetaNetX MNXR188974.
- Adenosine 5-triphosphate + Cytidine 5-monophosphate + 0.306794 prot_standard -> Adenosine 5-diphosphate + CDP in the chloroplast. ATP:CMP phosphotransferase (EC 2.7.4.14, 2.7.4.25), no gene assigned. Rhea 11600, 11601; KEGG R00512; MetaNetX MNXR190870. Imported from aragem model, gpr from Uniprot
- Adenosine 5-triphosphate + CDP + 0.00342846 prot_O49203 -> Adenosine 5-diphosphate + Cytidine triphosphate in the chloroplast. ATP:CDP phosphotransferase (EC 2.7.4.6), encoded by NDPK3. Rhea 25237, 25238; KEGG R00570; MetaNetX MNXR188503.
- Adenosine 5-triphosphate + CDP + 0.00692779 prot_F4JPD8 -> Adenosine 5-diphosphate + Cytidine triphosphate in the chloroplast. ATP:CDP phosphotransferase (EC 2.7.4.6), encoded by AT4G23895. Rhea 25237, 25238; KEGG R00570; MetaNetX MNXR188503.
- Adenosine 5-triphosphate + CDP + 0.00343365 prot_Q8LAH8 -> Adenosine 5-diphosphate + Cytidine triphosphate in the chloroplast. ATP:CDP phosphotransferase (EC 2.7.4.6), encoded by AT4G23900. Rhea 25237, 25238; KEGG R00570; MetaNetX MNXR188503.
- Adenosine 5-triphosphate + CDP + 0.00340394 prot_O64903 -> Adenosine 5-diphosphate + Cytidine triphosphate in the chloroplast. ATP:CDP phosphotransferase (EC 2.7.4.6), encoded by NDPK2. Rhea 25237, 25238; KEGG R00570; MetaNetX MNXR188503.

Genes: NDPK3, AT4G23895, AT4G23900, NDPK2, AT3G18680